One subsystem of bin24.fa_assembly.RAST.mdl (vicru93/Community-scale-metabolic-modelling-in-AD), a genome-scale metabolic model of an organism or community that the file does not name: 10 reactions.
The model file names no subsystems; reactions are grouped by the subsystem or pathway that their identifiers have in BiGG, VMH, KEGG or MetaCyc, so a group may be only a fragment of its pathway.

1. 1-(5-phospho-D-ribosyl)-ATP:diphosphate phospho-alpha-D-ribosyl-transferase, EC 2.4.2.17
   ATP + PRPP -> Phosphoribosyl-ATP + PPi + H+  (cytosol)

2. Phosphoribosyl-ATP pyrophosphohydrolase, EC 3.6.1.31
   H2O + Phosphoribosyl-ATP -> PPi + 2 H+ + Phosphoribosyl-AMP  (cytosol)

3. 1-(5-phospho-D-ribosyl)-AMP 1,6-hydrolase, EC 3.5.4.19
   Phosphoribosyl-AMP + H2O -> phosphoribosylformiminoaicar-phosphate  (cytosol)

4. N-(5'-Phospho-D-ribosylformimino)-5-amino-1- (5''-phospho-D-ribosyl)-4-imidazolecarboxamide ketol-isomerase, EC 5.3.1.16
   H+ + phosphoribosylformiminoaicar-phosphate -> phosphoribulosylformimino-AICAR-phosphate  (cytosol)

5. Imidazole-glycerol-3-phosphate synthase, EC 2.4.2.-, 4.1.3.-, 4.3.2.10
   L-Glutamine + phosphoribulosylformimino-AICAR-phosphate -> D-erythro-imidazol-glycerol-phosphate + AICAR + L-Glutamate + 2 H+  (cytosol)

6. 5-Amino-2-oxopentanoate:2-oxoglutarate aminotransferase, EC 2.6.1.9
   imidazole acetol-phosphate + L-Glutamate -> L-histidinol-phosphate + 2-Oxoglutarate  (cytosol)

7. L-Histidinol-phosphate phosphohydrolase, EC 3.1.3.15
   H2O + L-histidinol-phosphate -> L-Histidinol + Phosphate  (cytosol)

8. L-Histidinol:NAD+ oxidoreductase, EC 1.1.1.23
   NAD + L-Histidinol -> L-Histidinal + NADH + H+  (cytosol)

9. L-Histidinal:NAD+ oxidoreductase, EC 1.1.1.23
   H2O + NAD + L-Histidinal -> NADH + 2 H+ + L-Histidine  (cytosol)

10. D-erythro-1-(Imidazol-4-yl)glycerol 3-phosphate hydro-lyase, EC 4.2.1.19
   D-erythro-imidazol-glycerol-phosphate -> H2O + imidazole acetol-phosphate  (cytosol)

Subsystem: Histidine metabolism